Oxidative Phosphorylation in an organism or community that the file does not name
Subsystem of Bacteroides_carvme_arul (Aruldoss-Immanuel/Community_model), a genome-scale metabolic model of an organism or community that the file does not name. It holds 25 reactions and 26 genes.
The model file names no subsystems; reactions are grouped by the subsystem or pathway that their identifiers have in BiGG, VMH, KEGG or MetaCyc, so a group may be only a fragment of its pathway.

1. ATP synthase (four protons for one ATP) (periplasm), EC 3.6.3.14
   ADP [cytosol] + 4 H+ [periplasm] + Phosphate [cytosol] <=> ATP [cytosol] + H2O [cytosol] + 3 H+ [cytosol]
   Genes: QMW89312_1 or (QMW87749_1 and QMW89312_1)

2. Calcium transport via ABC system, EC 3.6.3.8
   ATP [cytosol] + Calcium [extracellular space] + H2O [cytosol] => ADP [cytosol] + Calcium [cytosol] + H+ [cytosol] + Phosphate [cytosol]
   Genes: QMW84985_1

3. Ubiquinol   cytochrome c reductase
   2 Ferricytochrome c C42H52FeN8O6S2 [cytosol] + 2 H+ [cytosol] + Ubiquinol-8 [cytosol] => 2 Ferrocytochrome c C42H53FeN8O6S2 [cytosol] + 2 H+ [periplasm] + Ubiquinone-8 [cytosol]

4. Cytochrome oxidase bd (ubiquinol-8: 2 protons)
   2 H+ [cytosol] + 0.5 O2 [cytosol] + Ubiquinol-8 [cytosol] => H2O [cytosol] + 2 H+ [extracellular space] + Ubiquinone-8 [cytosol]
   Genes: QMW88214_1

5. Cytochrome oxidase bd (ubiquinol-8: 2 protons) (periplasm)
   2 H+ [cytosol] + 0.5 O2 [cytosol] + Ubiquinol-8 [cytosol] => H2O [cytosol] + 2 H+ [periplasm] + Ubiquinone-8 [cytosol]
   Genes: QMW88214_1 or (QMW88213_1 and QMW88214_1)

6. Glycerol-3-phosphate dehydrogenase (ubiquinone-8)
   Glycerol 3-phosphate + Ubiquinone-8 => Dihydroxyacetone phosphate + Ubiquinol-8  (cytosol)
   Genes: QMW84905_1

7. D-lactate dehydrogenase
   D-Lactate + Ubiquinone-8 => Pyruvate + Ubiquinol-8  (cytosol)

8. L-Lactate dehydrogenase (ubiquinone), EC 1.1.2.3
   L-Lactate + Ubiquinone-8 => Pyruvate + Ubiquinol-8  (cytosol)
   Genes: (QMW86786_1 and QMW86787_1) or (QMW86786_1 and QMW86787_1 and QMW86788_1)

9. NADH dehydrogenase (ubiquinone-8 & 3 protons) (periplasm), EC 1.6.5.3
   4 H+ [cytosol] + NADH [cytosol] + Ubiquinone-8 [cytosol] => 3 H+ [periplasm] + NAD+ [cytosol] + Ubiquinol-8 [cytosol]
   Genes: QMW86420_1 or (QMW86417_1 and QMW86420_1) or (QMW86418_1 and QMW86420_1)

10. NADH dehydrogenase (ubiquinone-8 )
   H+ + NADH + Ubiquinone-8 => NAD+ + Ubiquinol-8  (cytosol)
   Genes: QMW86412_1 or QMW87715_1 or QMW88514_1 or (QMW86418_1 and QMW86420_1)

11. NAD transhydrogenase, EC 1.6.1.1, 1.6.1.2, 1.6.1.3
   NAD+ + NADPH => NADH + NADP+  (cytosol)
   Genes: QMW84905_1

12. Polyphosphate kinase
   ATP + Phosphate => ADP + Diphosphate  (cytosol)
   Genes: QMW87587_1 or QMW87807_1

13. Polyphosphate kinase
   ATP + Diphosphate => ADP + Inorganic triphosphate  (cytosol)
   Genes: QMW87587_1 or QMW87807_1

14. Quinol monooxygenase (Ubiquinol-8)
   2 O2 + Ubiquinol-8 => 2 H+ + 2 Superoxide anion + Ubiquinone-8  (cytosol)

15. NAD(P) transhydrogenase (periplasm), EC 1.6.1.1
   2 H+ [periplasm] + NADH [cytosol] + NADP+ [cytosol] => 2 H+ [cytosol] + NAD+ [cytosol] + NADPH [cytosol]
   Genes: QMW84905_1

16. Thioredoxin reductase (NADPH), EC 1.6.4.5, 1.8.1.9
   H+ + NADPH + Oxidized thioredoxin => NADP+ + Reduced thioredoxin  (cytosol)
   Genes: QMW84687_1 or QMW86671_1 or QMW87279_1 or QMW87280_1 or QMW88286_1 or QMW88862_1 or QMW89361_1 or (QMW84687_1 and QMW86671_1) or (QMW86671_1 and QMW88862_1) or (QMW86671_1 and QMW89361_1)

17. Cytochrome oxidase bd (menaquinol-8: 2 protons) (periplasm)
   2 H+ [cytosol] + Menaquinol 8 [cytosol] + 0.5 O2 [cytosol] => H2O [cytosol] + 2 H+ [periplasm] + Menaquinone 8 [cytosol]
   Genes: QMW87144_1 or QMW88214_1 or (QMW88213_1 and QMW88214_1)

18. L-Lactate dehydrogenase (menaquinone), EC 1.1.2.3
   L-Lactate + Menaquinone 8 => Menaquinol 8 + Pyruvate  (cytosol)
   Genes: (QMW86786_1 and QMW86787_1) or (QMW86786_1 and QMW86787_1 and QMW86788_1)

19. Dimethyl sulfoxide reductase (Menaquinol 8) (periplasm)
   Dimethyl sulfoxide [periplasm] + Menaquinol 8 [cytosol] => Dimethyl sulfide [periplasm] + H2O [periplasm] + Menaquinone 8 [cytosol]
   Genes: QMW87476_1

20. NADH dehydrogenase (menaquinone-8 & 0 protons)
   H+ + Menaquinone 8 + NADH => Menaquinol 8 + NAD+  (cytosol)
   Genes: QMW87715_1 or (QMW86418_1 and QMW86420_1)

21. Trithionate Reductase
   Menaquinol 8 [cytosol] + Trithionate [periplasm] => 4 H+ [cytosol] + Menaquinone 8 [cytosol] + Sulfite [periplasm] + Thiosulfate [periplasm]

22. NADH dehydrogenase (menaquinone-8 & 3 protons) (periplasm), EC 1.6.5.3
   4 H+ [cytosol] + Menaquinone 8 [cytosol] + NADH [cytosol] => 3 H+ [periplasm] + Menaquinol 8 [cytosol] + NAD+ [cytosol]
   Genes: QMW86420_1 or (QMW86418_1 and QMW86420_1)

23. Dimethyl sulfoxide reductase (Demethylmenaquinol 8) (periplasm)
   2-Demethylmenaquinol 8 [cytosol] + Dimethyl sulfoxide [periplasm] => 2-Demethylmenaquinone 8 [cytosol] + Dimethyl sulfide [periplasm] + H2O [periplasm]
   Genes: QMW87476_1

24. NADH dehydrogenase (demethylmenaquinone-8 & 3 protons) (periplasm), EC 1.6.5.3
   2-Demethylmenaquinone 8 [cytosol] + 4 H+ [cytosol] + NADH [cytosol] => 2-Demethylmenaquinol 8 [cytosol] + 3 H+ [periplasm] + NAD+ [cytosol]
   Genes: QMW86420_1 or (QMW86418_1 and QMW86420_1)

25. NADH dehydrogenase (demethylmenaquinone-8 & 0 protons)
   2-Demethylmenaquinone 8 + H+ + NADH => 2-Demethylmenaquinol 8 + NAD+  (cytosol)
   Genes: QMW87715_1 or (QMW86418_1 and QMW86420_1)

Genes: QMW89312_1, QMW87749_1, QMW84985_1, QMW88214_1, QMW87144_1, QMW88213_1, QMW87476_1, QMW84905_1, QMW86786_1, QMW86787_1, QMW86788_1, QMW87715_1, QMW86418_1, QMW86420_1, QMW86417_1, QMW86412_1, QMW88514_1, QMW87587_1, QMW87807_1, QMW84687_1, QMW86671_1, QMW87279_1, QMW87280_1, QMW88286_1, QMW88862_1, QMW89361_1